One subsystem of iGC535_Pyruvate (cristalzucsd/Nitrosomonaseuropaea), a genome-scale metabolic model of an organism or community that the file does not name: 26 reactions and 17 genes.
The model file names no subsystems; reactions are grouped by the subsystem or pathway that their identifiers have in BiGG, VMH, KEGG or MetaCyc, so a group may be only a fragment of its pathway.

1. rxn14010
   2 H+ [cytosol] + Ammonium [periplasm] + O2 [periplasm] + Ubiquinol-8 [cytosol] => H2O [periplasm] + 3 H+ [periplasm] + Hydroxylamine [periplasm] + Ubiquinone-8 [cytosol]
   Genes: ALW85_RS04935 and ALW85_RS04940 and ALW85_RS04945 and ALW85_RS07390 and ALW85_RS10745 and ALW85_RS10750 and ALW85_RS10755

2. Hidroxilamine oxidase
   4 cytochrome c554 [cytosol] + H2O [periplasm] + Hydroxylamine [periplasm] => 4 cytochrome c554 [periplasm] + 5 H+ [periplasm] + nitrite [periplasm]
   Genes: ALW85_RS05030 and ALW85_RS10645 and ALW85_RS12195

3. Cytochrome exchange
   Membrane Cytochrome c522 oxidized [cytosol] + cytochrome c554 [periplasm] => Membrane Cytochrome c522 reduced [cytosol] + cytochrome c554 [cytosol]

4. Ubiquinol Synthase
   2 Membrane Cytochrome c522 reduced [cytosol] + 2 H+ [periplasm] + Ubiquinone-8 [cytosol] => 2 Membrane Cytochrome c522 oxidized [cytosol] + Ubiquinol-8 [cytosol]
   Genes: ALW85_RS03560

5. hydroxylamine:ubiquinone oxidoreductase, EC 1.7.3.4
   cytochrome c554 [cytosol] + H2O [periplasm] + Nitric oxide [periplasm] => cytochrome c554 [periplasm] + 2 H+ [periplasm] + nitrite [periplasm]
   Genes: ALW85_RS05030 and ALW85_RS05790 and ALW85_RS10645 and ALW85_RS12195

6. Hydroxylamine transport (diffusion)
   Hydroxylamine [cytosol] <=> Hydroxylamine [periplasm]

7. Hydroxylamine transport via diffusion (extracellular to periplasm)
   Hydroxylamine [extracellular space] <=> Hydroxylamine [periplasm]

8. Uaagmda transport (periplasm)
   Undecaprenyl-diphospho-N-acetylmuramoyl-(N-acetylglucosamine)-L-ala-D-glu-meso-2,6-diaminopimeloyl-D-ala-D-ala [extracellular space] <=> Undecaprenyl-diphospho-N-acetylmuramoyl-(N-acetylglucosamine)-L-ala-D-glu-meso-2,6-diaminopimeloyl-D-ala-D-ala [periplasm]

9. Uaagmda transport (periplasm)
   Undecaprenyl-diphospho-N-acetylmuramoyl-(N-acetylglucosamine)-L-ala-D-glu-meso-2,6-diaminopimeloyl-D-ala-D-ala [periplasm] <=> Undecaprenyl-diphospho-N-acetylmuramoyl-(N-acetylglucosamine)-L-ala-D-glu-meso-2,6-diaminopimeloyl-D-ala-D-ala [cytosol]

10. Methane oxidation
   Methane [periplasm] + O2 [periplasm] + Ubiquinol-8 [cytosol] => H2O [periplasm] + Methanol [periplasm] + Ubiquinone-8 [cytosol]
   Genes: ALW85_RS04935 and ALW85_RS04940 and ALW85_RS04945 and ALW85_RS10745 and ALW85_RS10750 and ALW85_RS10755

11. Benzene transport via diffusion extracellular to periplasm
   Benzene [extracellular space] <=> Benzene [periplasm]

12. Benzene oxidation
   Benzene [periplasm] + O2 [periplasm] + Ubiquinol-8 [cytosol] => H2O [periplasm] + Phenol [periplasm] + Ubiquinone-8 [cytosol]
   Genes: ALW85_RS04935 and ALW85_RS04940 and ALW85_RS04945 and ALW85_RS10745 and ALW85_RS10750 and ALW85_RS10755

13. Phenol oxidation
   O2 [periplasm] + Phenol [periplasm] + Ubiquinol-8 [cytosol] => H2O [periplasm] + Hydroquinone [periplasm] + Ubiquinone-8 [cytosol]
   Genes: ALW85_RS04935 and ALW85_RS04940 and ALW85_RS04945 and ALW85_RS10745 and ALW85_RS10750 and ALW85_RS10755

14. Hydroquinone transport via diffusion (extra-organism to periplasm)
   Hydroquinone [periplasm] <=> Hydroquinone [extracellular space]

15. Toluene monooxygenase
   O2 [periplasm] + Ubiquinol-8 [cytosol] + Toluene [periplasm] => Benzyl alcohol [periplasm] + H2O [periplasm] + Ubiquinone-8 [cytosol]

16. Benzyl alcohol dehydrogenase amo
   Benzyl alcohol [periplasm] + O2 [periplasm] + Ubiquinol-8 [cytosol] => Benzaldehyde [periplasm] + 2 H2O [periplasm] + Ubiquinone-8 [cytosol]
   Genes: ALW85_RS04935 and ALW85_RS04940 and ALW85_RS04945 and ALW85_RS10745 and ALW85_RS10750 and ALW85_RS10755

17. Chlorobenzene transport via diffusion (extracellular to periplasm)
   Chlorobenzene [extracellular space] <=> Chlorobenzene [periplasm]

18. Chlorobenzene oxidation
   Chlorobenzene [periplasm] + O2 [periplasm] + Ubiquinol-8 [cytosol] => 4-Chlorophenol [periplasm] + H2O [periplasm] + Ubiquinone-8 [cytosol]
   Genes: ALW85_RS10745 and ALW85_RS10750 and ALW85_RS10755 and ALW85_RS04940 and ALW85_RS04945 and ALW85_RS07390 and ALW85_RS04935

19. Chlorophenol transport via diffusion (extracellular to periplasm)
   4-Chlorophenol [extracellular space] <=> 4-Chlorophenol [periplasm]

20. Naphthalene transport via diffusion (extracellular to periplasm)
   Naphthalene [extracellular space] <=> Naphthalene [periplasm]

21. Naphthalene oxidation
   Naphthalene [periplasm] + O2 [periplasm] + Ubiquinol-8 [cytosol] => 2-Naphthol [periplasm] + H2O [periplasm] + Ubiquinone-8 [cytosol]
   Genes: ALW85_RS10745 and ALW85_RS10750 and ALW85_RS10755 and ALW85_RS04940 and ALW85_RS04945 and ALW85_RS07390 and ALW85_RS04935

22. 2-Naphthol transport via diffusion (extracellular to periplasm)
   2-Naphtol [extracellular space] <=> 2-Naphthol [periplasm]

23. Naphthalene oxidation
   Naphthalene [periplasm] + O2 [periplasm] + Ubiquinol-8 [cytosol] => 1-Naphthol [periplasm] + H2O [periplasm] + Ubiquinone-8 [cytosol]
   Genes: ALW85_RS10745 and ALW85_RS10750 and ALW85_RS10755 and ALW85_RS04940 and ALW85_RS04945 and ALW85_RS07390 and ALW85_RS04935

24. 1-Naphthol transport via diffusion (extracellular to periplasm)
   1-Naphtol [extracellular space] <=> 1-Naphthol [periplasm]

25. Cytochrome c552 oxidase
   2 Cytochrome c552 reduced [periplasm] + 4 H+ [cytosol] + 0.5 O2 [cytosol] => 2 Cytochrome c552 oxidized [periplasm] + H2O [cytosol] + 2 H+ [periplasm]
   Genes: ALW85_RS05280 or (ALW85_RS05295 and ALW85_RS05300)

26. CytCbc1 reductase using ubiquinol-8
   2 Cytochrome c552 oxidized [periplasm] + Ubiquinol-8 [cytosol] => 2 Cytochrome c552 reduced [periplasm] + 2 H+ [periplasm] + Ubiquinone-8 [cytosol]
   Genes: ALW85_RS04225 and ALW85_RS04230

Genes: ALW85_RS04935, ALW85_RS04940, ALW85_RS04945, ALW85_RS07390, ALW85_RS10745, ALW85_RS10750, ALW85_RS10755, ALW85_RS05030, ALW85_RS10645, ALW85_RS12195, ALW85_RS05790, ALW85_RS05280, ALW85_RS05295, ALW85_RS05300, ALW85_RS04225, ALW85_RS04230, ALW85_RS03560

Subsystem: Transport